Bacillus_sp._bc15 (ranjanpornl/smetana_tests): Cofactor and Prosthetic Group Biosynthesis
Organism: Bacillus sp. bc15
24 reactions and 16 genes.
The model file names no subsystems; reactions are grouped by the subsystem or pathway that their identifiers have in BiGG, VMH, KEGG or MetaCyc, so a group may be only a fragment of its pathway.

- Adenosyl cobinamide + ATP => Adenosyl cobinamide phosphate + ADP + H+ in the cytosol. Adenosyl cobinamide kinase (EC 2.7.1.156), no gene assigned.
- 2-Demethylmenaquinone 8 + S-Adenosyl-L-methionine => S-Adenosyl-L-homocysteine + H+ + Menaquinone 8 in the cytosol. S-adenosylmethione:2-demethylmenaquinone methyltransferase, encoded by BUA87_RS01850.
- L-Cysteine + Dethiobiotin <=> L-Alanine + Biotin + 2 H+ in the cytosol. Biotin synthase (ala-L producing), no gene assigned.
- Dethiobiotin + 2 Sulfur <=> Biotin + Hydrogen sulfide in the cytosol. Biotin synthase (EC 2.8.1.6), encoded by BUA87_RS15885.
- 7,8-Dihydrofolate + H+ + NADPH <=> NADP+ + 5,6,7,8-Tetrahydrofolate in the cytosol. Dihydrofolate reductase (EC 1.5.1.3), encoded by BUA87_RS02300 or BUA87_RS19545 or BUA87_RS23535.
- Reduced FMN + NADH + O2 <=> H+ + Barbiturate + 5,6-Dimethylbenzimidazole + D-Erythrose 4-phosphate + H2O + NAD+ in the cytosol. MNXR18583, no gene assigned.
- Reduced ferredoxin + H+ + NADP+ => Oxidized ferredoxin + NADPH in the cytosol. R01195, no gene assigned.
- L-Glutamyl-tRNA(Glu) + H+ + NADPH => L-Glutamate 1-semialdehyde + NADP+ + TRNA (Glu) in the cytosol. Glutamyl-tRNA reductase (EC 1.2.1.70), encoded by BUA87_RS18730.
- L-Glutamate 1-semialdehyde <=> 5-Amino-4-oxopentanoate in the cytosol. Glutamate-1-semialdehyde aminotransferase (EC 5.4.3.8), encoded by BUA87_RS18755 or BUA87_RS27675.
- L-Glutamate 1-semialdehyde + H2O + NADP+ => L-Glutamate + 2 H+ + NADPH in the cytosol. GSEALD, no gene assigned.
- Glyceraldehyde 3-phosphate + L-Glutamine + D-Ribulose 5-phosphate <=> L-Glutamate + 3 H2O + H+ + Phosphate + Pyridoxal 5'-phosphate in the cytosol. Pyridoxal 5-phosphate synthase (EC 4.3.3.6), no gene assigned.
- Oxidized glutathione + H+ + NADPH <=> 2 Reduced glutathione + NADP+ in the cytosol. Glutathione oxidoreductase (EC 1.8.1.7), no gene assigned.
- Isopentenyl diphosphate <=> Dimethylallyl diphosphate in the cytosol. Isopentenyl-diphosphate D-isomerase (EC 5.3.3.2), encoded by BUA87_RS10095.
- Dimethylallyl diphosphate + Isopentenyl diphosphate => Geranyl diphosphate + Diphosphate in the cytosol. Dimethylallyltranstransferase (EC 2.5.1.1), encoded by BUA87_RS16555.
- Geranyl diphosphate + Isopentenyl diphosphate => Farnesyl diphosphate + Diphosphate in the cytosol. Geranyltranstransferase (EC 2.5.1.10), encoded by BUA87_RS16555.
- ATP + NAD+ => ADP + H+ + NADP+ in the cytosol. NAD kinase (EC 2.7.1.23), encoded by BUA87_RS11475 or BUA87_RS17900.
- H2O + NADP+ => NAD+ + Phosphate in the cytosol. NADP phosphatase (EC 3.1.3.-, 3.1.3.1, 3.1.3.2), no gene assigned.
- H2O + NMN => Phosphate + N Ribosylnicotinamide in the extracellular space. Nmn hydrolysis (EC 3.1.3.-, 3.1.3.5), no gene assigned.
- O-Succinylbenzoyl-CoA => CoA + 1,4-Dihydroxy-2-naphthoate in the cytosol. Naphthoate synthase (EC 4.1.3.36), encoded by BUA87_RS25115.
- Dihydroxyacetone phosphate + L-Glutamine + D-Ribulose 5-phosphate => L-Glutamate + 3 H2O + H+ + Phosphate + Pyridoxal 5'-phosphate in the cytosol. PDBL_3, no gene assigned.
- ATP + Pyridoxine => ADP + H+ + Pyridoxine 5'-phosphate in the cytosol. Pyridoxine kinase (EC 2.7.1.35), no gene assigned.
- NAD+ + Pyridoxine 5'-phosphate => H+ + NADH + Pyridoxal 5'-phosphate in the cytosol. Pyridoxine 5'-phosphate oxidase (anaerboic, no gene assigned.
- ATP + N Ribosylnicotinamide => ADP + H+ + NMN in the cytosol. Ribosylnicotinamide kinase (EC 2.7.1.22), encoded by BUA87_RS07815 or BUA87_RS15635.
- H2O + NMN => Ammonium + Nicotinate D-ribonucleotide in the cytosol. Nicotinamide-nucleotide amidase (EC 3.5.1.42), encoded by BUA87_RS19520.

Genes: BUA87_RS01850, BUA87_RS15885, BUA87_RS02300, BUA87_RS19545, BUA87_RS23535, BUA87_RS16555, BUA87_RS18755, BUA87_RS27675, BUA87_RS18730, BUA87_RS10095, BUA87_RS11475, BUA87_RS17900, BUA87_RS19520, BUA87_RS25115, BUA87_RS07815, BUA87_RS15635